A KEGG organism pathway
Organism: Rahnella inusitata (Prokaryotes > Bacteria > Enterobacteria > Rahnella) (part 4 of 9)
The steps and any description are KEGG's general ones. This genome's genes are matched to them by orthology.

Reaction sequence 38
1. L-Histidine <=> Urocanate. L-Histidine <=> Urocanate + Ammonia (R01168, EC 4.3.1.3). Catalysed by histidine ammonia-lyase: hutH (I2123_13440).
2. Urocanate <=> 4-Imidazolone-5-propanoate. 4-Imidazolone-5-propanoate <=> Urocanate + H2O (R02914, EC 4.2.1.49). Catalysed by urocanate hydratase: I2123_13435.
3. 4-Imidazolone-5-propanoate <=> N-Formimino-L-glutamate. 4-Imidazolone-5-propanoate + H2O <=> N-Formimino-L-glutamate (R02288, EC 3.5.2.7). Catalysed by imidazolonepropionase: I2123_13460.
4. N-Formimino-L-glutamate <=> N-Formyl-L-glutamate. N-Formimino-L-glutamate + H2O <=> N-Formyl-L-glutamate + Ammonia (R02286, EC 3.5.3.13). Catalysed by formimidoylglutamate deiminase: I2123_13450.
5. N-Formyl-L-glutamate <=> L-Glutamate. N-Formyl-L-glutamate + H2O <=> Formate + L-Glutamate (R00525, EC 3.5.1.68). Catalysed by N-formylglutamate deformylase: hutG (I2123_13465).

Reaction sequence 39
1. L-Aspartate <=> Iminoaspartate. L-Aspartate + Oxygen <=> Iminoaspartate + Hydrogen peroxide (R00481, EC 1.4.3.16). Catalysed by L-aspartate oxidase: nadB (I2123_19125).
2. Iminoaspartate <=> Quinolinate. Quinolinate + 2 H2O + Orthophosphate <=> Iminoaspartate + Glycerone phosphate (R04292, EC 2.5.1.72). Catalysed by quinolinate synthase: nadA (I2123_17320).
3. Quinolinate <=> Nicotinate D-ribonucleotide. Nicotinate D-ribonucleotide + Diphosphate + CO2 <=> Quinolinate + 5-Phospho-alpha-D-ribose 1-diphosphate (R03348, EC 2.4.2.19). Catalysed by nicotinate-nucleotide pyrophosphorylase (carboxylating): nadC (I2123_20110).
4. Nicotinate D-ribonucleotide <=> Deamino-NAD+. ATP + Nicotinate D-ribonucleotide <=> Diphosphate + Deamino-NAD+ (R03005, EC 2.7.7.1, 2.7.7.18). Catalysed by nicotinate-nucleotide adenylyltransferase: nadD (I2123_17715); HTH-type transcriptional regulator, transcriptional repressor of NAD biosynthesis genes: nadR (I2123_20630).
5. Deamino-NAD+ <=> NAD+. ATP + Deamino-NAD+ + Ammonia <=> AMP + Diphosphate + NAD+ (R00189, EC 6.3.1.5). Catalysed by NAD+ synthase: nadE (I2123_11910).

Reaction sequence 40
1. L-Valine <=> 3-Methyl-2-oxobutanoic acid. Reaction R01214 (I2123_00960), as in step 5 of reaction sequence 8.
2. 3-Methyl-2-oxobutanoic acid <=> 2-Dehydropantoate. 5,10-Methylenetetrahydrofolate + 3-Methyl-2-oxobutanoic acid + H2O <=> Tetrahydrofolate + 2-Dehydropantoate (R01226, EC 2.1.2.11). Catalysed by 3-methyl-2-oxobutanoate hydroxymethyltransferase: panB (I2123_19960).
3. 2-Dehydropantoate <=> (R)-Pantoate. (R)-Pantoate + NADP+ <=> 2-Dehydropantoate + NADPH + H+ (R02472, EC 1.1.1.169). Catalysed by 2-dehydropantoate 2-reductase: panE (I2123_18775), panE (I2123_23500).
4. New starting compound: L-Aspartate <=> beta-Alanine. L-Aspartate <=> beta-Alanine + CO2 (R00489, EC 4.1.1.11). Catalysed by aspartate 1-decarboxylase: panD (I2123_19970).
5. (R)-Pantoate + beta-Alanine <=> Pantothenate. ATP + (R)-Pantoate + beta-Alanine <=> AMP + Diphosphate + Pantothenate (R02473, EC 6.3.2.1). Catalysed by pantoate--beta-alanine ligase: panC (I2123_19965).

Reaction sequence 41
1. Pantothenate <=> D-4'-Phosphopantothenate. ATP + Pantothenate <=> ADP + D-4'-Phosphopantothenate (R03018, EC 2.7.1.33). Catalysed by type I pantothenate kinase: coaA (I2123_00390).
2. D-4'-Phosphopantothenate <=> (R)-4'-Phosphopantothenoyl-L-cysteine. CTP + D-4'-Phosphopantothenate + L-Cysteine <=> CMP + Diphosphate + (R)-4'-Phosphopantothenoyl-L-cysteine (R04231, EC 6.3.2.5). Catalysed by phosphopantothenoylcysteine decarboxylase / phosphopantothenate---cysteine ligase: coaBC (I2123_01405).
3. (R)-4'-Phosphopantothenoyl-L-cysteine <=> Pantetheine 4'-phosphate. (R)-4'-Phosphopantothenoyl-L-cysteine <=> Pantetheine 4'-phosphate + CO2 (R03269, EC 4.1.1.36). Catalysed by phosphopantothenoylcysteine decarboxylase / phosphopantothenate---cysteine ligase: coaBC.
4. Pantetheine 4'-phosphate <=> Dephospho-CoA. ATP + Pantetheine 4'-phosphate <=> Diphosphate + Dephospho-CoA (R03035, EC 2.7.7.3). Catalysed by pantetheine-phosphate adenylyltransferase: coaD (I2123_01380).
5. Dephospho-CoA <=> CoA. ATP + Dephospho-CoA <=> ADP + CoA (R00130, EC 2.7.1.24). Catalysed by dephospho-CoA kinase: coaE (I2123_20135).

Reaction sequence 42
1. Pimeloyl-[acyl-carrier protein] <=> 8-Amino-7-oxononanoate. Pimeloyl-[acyl-carrier protein] + L-Alanine <=> 8-Amino-7-oxononanoate + Acyl-carrier protein + CO2 (R10124, EC 2.3.1.47). Catalysed by 8-amino-7-oxononanoate synthase: bioF (I2123_08525).
2. New starting compound: Pimeloyl-CoA <=> 8-Amino-7-oxononanoate. Pimeloyl-CoA + L-Alanine <=> 8-Amino-7-oxononanoate + CoA + CO2 (R03210, EC 2.3.1.47). Catalysed by 8-amino-7-oxononanoate synthase: bioF.
3. 8-Amino-7-oxononanoate <=> 7,8-Diaminononanoate. S-Adenosyl-L-methionine + 8-Amino-7-oxononanoate <=> S-Adenosyl-4-methylthio-2-oxobutanoate + 7,8-Diaminononanoate (R03231, EC 2.6.1.62). Catalysed by adenosylmethionine---8-amino-7-oxononanoate aminotransferase: bioA (I2123_08515).
4. 7,8-Diaminononanoate <=> Dethiobiotin. ATP + 7,8-Diaminononanoate + CO2 <=> ADP + Orthophosphate + Dethiobiotin (R03182, EC 6.3.3.3). Catalysed by dethiobiotin synthetase: bioD (I2123_08535), bioD (I2123_13490).
5. Dethiobiotin <=> Biotin. Dethiobiotin + Sulfur donor + 2 S-Adenosyl-L-methionine + 2 e- + 2 H+ <=> Biotin + 2 L-Methionine + 2 5'-Deoxyadenosine (R01078, EC 2.8.1.6). Catalysed by biotin synthase: bioB (I2123_08520).

Reaction sequence 43
1. Ascorbate <=> L-Ascorbate 6-phosphate. Protein N(pi)-phospho-L-histidine + Ascorbate <=> Protein histidine + L-Ascorbate 6-phosphate (R07671, EC 2.7.1.194). Catalysed by ascorbate PTS system EIIA or EIIAB component: I2123_02690, ulaC (I2123_02965), I2123_08250; ascorbate PTS system EIIB component: I2123_02685, ulaB (I2123_02960), I2123_08255; ascorbate PTS system EIIC component: I2123_02680, ulaA (I2123_02955), I2123_08260, I2123_23535.
2. L-Ascorbate 6-phosphate <=> 3-Dehydro-L-gulonate 6-phosphate. L-Ascorbate 6-phosphate + H2O <=> 3-Dehydro-L-gulonate 6-phosphate (R07677, EC 3.1.1.-). Catalysed by L-ascorbate 6-phosphate lactonase: ulaG (I2123_02950).
3. 3-Dehydro-L-gulonate 6-phosphate <=> L-Xylulose 5-phosphate. 3-Dehydro-L-gulonate 6-phosphate + H+ <=> L-Xylulose 5-phosphate + CO2 (R07125, EC 4.1.1.85). Catalysed by 3-dehydro-L-gulonate-6-phosphate decarboxylase: I2123_02970.
4. L-Xylulose 5-phosphate <=> L-Ribulose 5-phosphate. L-Ribulose 5-phosphate <=> L-Xylulose 5-phosphate (R03244, EC 5.1.3.22). Catalysed by L-ribulose-5-phosphate 3-epimerase: I2123_02975.
5. L-Ribulose 5-phosphate <=> D-Xylulose 5-phosphate (R05850, EC 5.1.3.4). Catalysed by L-ribulose-5-phosphate 4-epimerase: I2123_02980, araD (I2123_14470).

Reaction sequence 44
1. D-Galacturonate <=> D-Tagaturonate (R01983, EC 5.3.1.12). Catalysed by glucuronate isomerase: uxaC.
2. D-Tagaturonate <=> D-Altronate. D-Altronate + NAD+ <=> D-Tagaturonate + NADH + H+ (R02555, EC 1.1.1.58). Catalysed by tagaturonate reductase: I2123_21200.
3. D-Altronate <=> 2-Dehydro-3-deoxy-D-gluconate. D-Altronate <=> 2-Dehydro-3-deoxy-D-gluconate + H2O (R01540, EC 4.2.1.7). Catalysed by altronate hydrolase: I2123_21195.
4. 2-Dehydro-3-deoxy-D-gluconate <=> 2-Dehydro-3-deoxy-6-phospho-D-gluconate. Reaction R01541 (I2123_02510), as in step 4 of reaction sequence 36.
5. 2-Dehydro-3-deoxy-6-phospho-D-gluconate <=> Pyruvate + D-Glyceraldehyde 3-phosphate. Reaction R05605 (I2123_11535), as in step 5 of reaction sequence 36.

Reaction sequence 45
1. L-Arginine <=> N2-Succinyl-L-arginine. Succinyl-CoA + L-Arginine <=> CoA + N2-Succinyl-L-arginine (R00832, EC 2.3.1.109). Catalysed by arginine N-succinyltransferase: astA (I2123_15935).
2. N2-Succinyl-L-arginine <=> N2-Succinyl-L-ornithine. N2-Succinyl-L-arginine + 2 H2O <=> N2-Succinyl-L-ornithine + CO2 + 2 Ammonia (R04189, EC 3.5.3.23). Catalysed by succinylarginine dihydrolase: astB (I2123_15925).
3. N2-Succinyl-L-ornithine <=> N-Succinyl-L-glutamate 5-semialdehyde. N2-Succinyl-L-ornithine + 2-Oxoglutarate <=> N-Succinyl-L-glutamate 5-semialdehyde + L-Glutamate (R04217, EC 2.6.1.81). Catalysed by succinylornithine aminotransferase: I2123_15940.
4. N-Succinyl-L-glutamate 5-semialdehyde <=> N-Succinyl-L-glutamate. N-Succinyl-L-glutamate 5-semialdehyde + NAD+ + H2O <=> N-Succinyl-L-glutamate + NADH + H+ (R05049, EC 1.2.1.71). Catalysed by succinylglutamic semialdehyde dehydrogenase: astD (I2123_15930).
5. N-Succinyl-L-glutamate <=> L-Glutamate. N-Succinyl-L-glutamate + H2O <=> L-Glutamate + Succinate (R00411, EC 3.5.1.96). Catalysed by succinylglutamate desuccinylase: astE (I2123_15920).

Reaction sequence 46
1. GTP <=> (8S)-3',8-Cyclo-7,8-dihydroguanosine 5'-triphosphate. GTP + S-Adenosyl-L-methionine + Reduced acceptor <=> (8S)-3',8-Cyclo-7,8-dihydroguanosine 5'-triphosphate + 5'-Deoxyadenosine + L-Methionine + Acceptor (R09394, EC 4.1.99.22). Catalysed by GTP 3',8-cyclase: moaA (I2123_08565).
2. (8S)-3',8-Cyclo-7,8-dihydroguanosine 5'-triphosphate <=> Precursor Z. (8S)-3',8-Cyclo-7,8-dihydroguanosine 5'-triphosphate + H2O <=> Precursor Z + Diphosphate (R11372, EC 4.6.1.17). Catalysed by cyclic pyranopterin monophosphate synthase: moaC (I2123_08575).
3. Precursor Z <=> Molybdopterin. Precursor Z + 2 Thiocarboxy-[sulfur-carrier protein] <=> Molybdopterin + 2 Sulfur-carrier protein (R09395, EC 2.8.1.12). Catalysed by molybdopterin synthase catalytic subunit: moaE (I2123_08585).
4. Molybdopterin <=> Adenylated molybdopterin. ATP + Molybdopterin <=> Diphosphate + Adenylated molybdopterin (R09726, EC 2.7.7.75). Catalysed by molybdopterin adenylyltransferase: moaB (I2123_08570); molybdopterin adenylyltransferase: mog (I2123_20515).
5. Adenylated molybdopterin <=> Molybdoenzyme molybdenum cofactor. Adenylated molybdopterin + Molybdate <=> Molybdoenzyme molybdenum cofactor + AMP + H2O (R09735, EC 2.10.1.1). Catalysed by molybdopterin molybdotransferase: moeA (I2123_16825).

Reaction sequence 47
1. Uracil <=> (Z)-3-Ureidoacrylate peracid. Uracil + Reduced FMN + Oxygen <=> (Z)-3-Ureidoacrylate peracid + FMN (R09936, EC 1.14.99.46). Catalysed by pyrimidine oxygenase: rutA (I2123_09145); flavin reductase: rutF (I2123_09120).
2. (Z)-3-Ureidoacrylate peracid <=> (Z)-3-Peroxyaminoacrylate. (Z)-3-Ureidoacrylate peracid + H2O <=> (Z)-3-Peroxyaminoacrylate + Carbamate (R09947, EC 3.5.1.110). Catalysed by ureidoacrylate peracid hydrolase: rutB (I2123_09140).
3. (Z)-3-Peroxyaminoacrylate <=> Aminoacrylate (R09982). Catalysed by aminoacrylate peracid reductase: rutC (I2123_09135).
4. Aminoacrylate <=> 3-Oxopropanoate. Aminoacrylate + H2O <=> 3-Oxopropanoate + Ammonia (R09983, EC 3.5.1.-). Catalysed by aminoacrylate hydrolase: rutD (I2123_09130).
5. 3-Oxopropanoate <=> 3-Hydroxypropanoate. 3-Hydroxypropanoate + NADP+ <=> 3-Oxopropanoate + NADPH + H+ (R09289, EC 1.1.1.-). Catalysed by 3-hydroxypropanoate dehydrogenase: I2123_09125; 3-hydroxy acid dehydrogenase / malonic semialdehyde reductase: ydfG (I2123_12635).

Reaction sequence 48
1. IMP <=> N6-(1,2-Dicarboxyethyl)-AMP. GTP + IMP + L-Aspartate <=> GDP + Orthophosphate + N6-(1,2-Dicarboxyethyl)-AMP (R01135, EC 6.3.4.4). Catalysed by adenylosuccinate synthase: I2123_04240.
2. N6-(1,2-Dicarboxyethyl)-AMP <=> AMP. N6-(1,2-Dicarboxyethyl)-AMP <=> Fumarate + AMP (R01083, EC 4.3.2.2). Catalysed by adenylosuccinate lyase: purB.
3. AMP <=> ADP. ATP + AMP <=> 2 ADP (R00127, EC 2.7.4.3). Catalysed by adenylate kinase: adk (I2123_18490).
4. ADP <=> ATP. ATP + NDP <=> ADP + Nucleoside triphosphate (R00331, EC 2.7.4.6). Catalysed by nucleoside-diphosphate kinase: ndk.

Reaction sequence 49
1. L-Arginine <=> Agmatine. L-Arginine <=> Agmatine + CO2 (R00566, EC 4.1.1.19). Catalysed by arginine decarboxylase: I2123_08115; arginine decarboxylase: speA (I2123_19485).
2. Agmatine <=> Putrescine. Agmatine + H2O <=> Putrescine + Urea (R01157, EC 3.5.3.11). Catalysed by agmatinase: speB (I2123_19480).
3. New starting compound: S-Adenosyl-L-methionine <=> S-Adenosylmethioninamine. Reaction R00178 (speD), as in step 2 of reaction sequence 9.
4. S-Adenosylmethioninamine + Putrescine <=> Spermidine. Reaction R01920 (speE), as in step 3 of reaction sequence 9.

Reaction sequence 50
1. D-Ribulose 5-phosphate <=> D-Arabinose 5-phosphate. D-Arabinose 5-phosphate <=> D-Ribulose 5-phosphate (R01530, EC 5.3.1.13). Catalysed by arabinose-5-phosphate isomerase: I2123_17095, kdsD (I2123_21420).
2. D-Arabinose 5-phosphate <=> 3-Deoxy-D-manno-octulosonate 8-phosphate. 3-Deoxy-D-manno-octulosonate 8-phosphate + Orthophosphate <=> Phosphoenolpyruvate + D-Arabinose 5-phosphate + H2O (R03254, EC 2.5.1.55). Catalysed by 2-dehydro-3-deoxyphosphooctonate aldolase (KDO 8-P synthase): kdsA (I2123_13100).
3. 3-Deoxy-D-manno-octulosonate 8-phosphate <=> 3-Deoxy-D-manno-octulosonate. 3-Deoxy-D-manno-octulosonate 8-phosphate + H2O <=> 3-Deoxy-D-manno-octulosonate + Orthophosphate (R03350, EC 3.1.3.45). Catalysed by 3-deoxy-D-manno-octulosonate 8-phosphate phosphatase (KDO 8-P phosphatase): kdsC (I2123_21425).
4. 3-Deoxy-D-manno-octulosonate <=> CMP-3-deoxy-D-manno-octulosonate. CTP + 3-Deoxy-D-manno-octulosonate <=> Diphosphate + CMP-3-deoxy-D-manno-octulosonate (R03351, EC 2.7.7.38). Catalysed by 3-deoxy-manno-octulosonate cytidylyltransferase (CMP-KDO synthetase): kdsB (I2123_16440).

Reaction sequence 51
1. Sulfate <=> Adenylyl sulfate. ATP + Sulfate <=> Diphosphate + Adenylyl sulfate (R00529, EC 2.7.7.4). Catalysed by sulfate adenylyltransferase subunit 1: cysN (I2123_05360); sulfate adenylyltransferase subunit 2: cysD (I2123_05355).
2. Adenylyl sulfate <=> 3'-Phosphoadenylyl sulfate. ATP + Adenylyl sulfate <=> ADP + 3'-Phosphoadenylyl sulfate (R00509, EC 2.7.1.25). Catalysed by adenylylsulfate kinase: cysC (I2123_05365).
3. 3'-Phosphoadenylyl sulfate <=> Sulfite. Thioredoxin + 3'-Phosphoadenylyl sulfate <=> Thioredoxin disulfide + Sulfite + Adenosine 3',5'-bisphosphate (R02021, EC 1.8.4.8). Catalysed by phosphoadenosine phosphosulfate reductase: I2123_05340.
4. Sulfite <=> Hydrogen sulfide. Hydrogen sulfide + 3 NADP+ + 3 H2O <=> Sulfite + 3 NADPH + 3 H+ (R00858, EC 1.8.1.2). Catalysed by sulfite reductase (NADPH) flavoprotein alpha-component: cysJ (I2123_05330); sulfite reductase (NADPH) hemoprotein beta-component: cysI (I2123_05335).

Reaction sequence 52
1. Glycine + Lipoylprotein <=> [Protein]-S8-aminomethyldihydrolipoyllysine + CO2 (R03425, EC 1.4.4.2). Catalysed by glycine cleavage system P protein (glycine dehydrogenase): gcvP (I2123_19350).
2. [Protein]-S8-aminomethyldihydrolipoyllysine + Tetrahydrofolate <=> Dihydrolipoylprotein + 5,10-Methylenetetrahydrofolate + Ammonia (R04125, EC 2.1.2.10). Catalysed by glycine cleavage system T protein (aminomethyltransferase): gcvT (I2123_19360).
3. Dihydrolipoylprotein <=> Lipoylprotein. Dihydrolipoylprotein + NAD+ <=> Lipoylprotein + NADH + H+ (R03815, EC 1.8.1.4). Catalysed by dihydrolipoyl dehydrogenase: lpdA.
4. From the substrate of step 2: Glycine + Tetrahydrofolate <=> Ammonia + 5,10-Methylenetetrahydrofolate. Glycine + Tetrahydrofolate + NAD+ <=> 5,10-Methylenetetrahydrofolate + Ammonia + CO2 + NADH + H+ (R01221, EC 1.4.1.27). Catalysed by glycine cleavage system P protein (glycine dehydrogenase): gcvP; dihydrolipoyl dehydrogenase: lpdA; glycine cleavage system T protein (aminomethyltransferase): gcvT; glycine cleavage system H protein: gcvH (I2123_19355).

Reaction sequence 53
1. D-Galactose <=> alpha-D-Galactose (R10619, EC 5.1.3.3). Catalysed by aldose 1-epimerase: galM (I2123_17260).
2. alpha-D-Galactose <=> alpha-D-Galactose 1-phosphate. ATP + alpha-D-Galactose <=> ADP + alpha-D-Galactose 1-phosphate (R01092, EC 2.7.1.6). Catalysed by galactokinase: galK (I2123_17255).
3. alpha-D-Galactose 1-phosphate + UDP-glucose <=> UDP-alpha-D-galactose + D-Glucose 1-phosphate. UDP-glucose + alpha-D-Galactose 1-phosphate <=> D-Glucose 1-phosphate + UDP-alpha-D-galactose (R00955, EC 2.7.7.12). Catalysed by UDPglucose--hexose-1-phosphate uridylyltransferase: galT (I2123_17250).
4. UDP-alpha-D-galactose <=> UDP-glucose. UDP-glucose <=> UDP-alpha-D-galactose (R00291, EC 5.1.3.2). Catalysed by UDP-glucose 4-epimerase: galE (I2123_17245).

Reaction sequence 54
1. 3-Methyl-2-oxobutanoic acid + Acetyl-CoA <=> alpha-Isopropylmalate. alpha-Isopropylmalate + CoA <=> Acetyl-CoA + 3-Methyl-2-oxobutanoic acid + H2O (R01213, EC 2.3.3.13). Catalysed by 2-isopropylmalate synthase: leuA (I2123_09185), leuA (I2123_20280).
2. alpha-Isopropylmalate => (2R,3S)-3-Isopropylmalate. alpha-Isopropylmalate <=> 2-Isopropylmaleate + H2O (R03968, EC 4.2.1.33). Catalysed by 3-isopropylmalate/(R)-2-methylmalate dehydratase large subunit: leuC (I2123_16960), leuC (I2123_20290); 3-isopropylmalate/(R)-2-methylmalate dehydratase small subunit: leuD (I2123_16965), leuD (I2123_20295). Then: (2R,3S)-3-Isopropylmalate <=> 2-Isopropylmaleate + H2O (R04001, EC 4.2.1.33). Catalysed by 3-isopropylmalate/(R)-2-methylmalate dehydratase large subunit: leuC; 3-isopropylmalate/(R)-2-methylmalate dehydratase small subunit: leuD.
3. (2R,3S)-3-Isopropylmalate <=> 4-Methyl-2-oxopentanoate. (2R,3S)-3-Isopropylmalate + NAD+ <=> (2S)-2-Isopropyl-3-oxosuccinate + NADH + H+ (R04426, EC 1.1.1.85). Catalysed by 3-isopropylmalate dehydrogenase: leuB (I2123_20285). Then: 4-Methyl-2-oxopentanoate + CO2 <=> (2S)-2-Isopropyl-3-oxosuccinate (R01652). Non-enzymatic.

Reaction sequence 55 (genes listed for only part of it)
1. Acetyl-CoA <=> Malonyl-CoA. ATP + Acetyl-CoA + HCO3- <=> ADP + Orthophosphate + Malonyl-CoA (R00742, EC 6.4.1.2). Catalysed by acetyl-CoA carboxylase, biotin carboxylase subunit: accC (I2123_21640); acetyl-CoA carboxylase carboxyl transferase subunit alpha: accA (I2123_06375); acetyl-CoA carboxylase carboxyl transferase subunit beta: accD (I2123_08170); acetyl-CoA carboxylase biotin carboxyl carrier protein: accB (I2123_21635).
2. Malonyl-CoA <=> Malonyl-[acyl-carrier protein]. Malonyl-CoA + Acyl-carrier protein <=> CoA + Malonyl-[acyl-carrier protein] (R01626, EC 2.3.1.39). Catalysed by [acyl-carrier-protein] S-malonyltransferase: fabD (I2123_09460).
3. From the substrate of step 1: Acetyl-CoA <=> Acetyl-[acyl-carrier protein]. Reaction R01624. No gene is listed for this step.
4. Acetyl-[acyl-carrier protein] + Malonyl-[acyl-carrier protein] <=> Acetoacetyl-[acp]. Reaction R04355 (I2123_06555, fabB, fabF, I2123_06570, I2123_22520), as in step 1 of reaction sequence 1.
* Alternative to steps 3-4: Acetyl-CoA + Malonyl-[acyl-carrier protein] <=> Acetoacetyl-[acp]. Acetyl-CoA + Malonyl-[acyl-carrier protein] <=> Acetoacetyl-[acp] + CoA + CO2 (R10707, EC 2.3.1.180). Catalysed by 3-oxoacyl-[acyl-carrier-protein] synthase III: I2123_09455, I2123_14765.

Reaction sequence 56
1. Pyruvate + Thiamin diphosphate => 2-(alpha-Hydroxyethyl)thiamine diphosphate. Pyruvate + Thiamin diphosphate <=> 2-(alpha-Hydroxyethyl)thiamine diphosphate + CO2 (R00014, EC 1.2.4.1, 2.2.1.6). Catalysed by pyruvate dehydrogenase E1 component: aceE (I2123_20075); acetolactate synthase I/II/III large subunit: I2123_00970, ilvI, alsS; acetolactate synthase I/III small subunit: ilvN; acetolactate synthase II small subunit: ilvM.
2. 2-(alpha-Hydroxyethyl)thiamine diphosphate + Enzyme N6-(lipoyl)lysine <=> [Dihydrolipoyllysine-residue acetyltransferase] S-acetyldihydrolipoyllysine + Thiamin diphosphate (R03270, EC 1.2.4.1). Catalysed by pyruvate dehydrogenase E1 component: aceE.
3. [Dihydrolipoyllysine-residue acetyltransferase] S-acetyldihydrolipoyllysine => Acetyl-CoA + Enzyme N6-(dihydrolipoyl)lysine. Acetyl-CoA + Enzyme N6-(dihydrolipoyl)lysine <=> CoA + [Dihydrolipoyllysine-residue acetyltransferase] S-acetyldihydrolipoyllysine (R02569, EC 2.3.1.12). Catalysed by pyruvate dehydrogenase E2 component (dihydrolipoyllysine-residue acetyltransferase): aceF (I2123_20070).
* Alternative to steps 1-3: Pyruvate <=> Acetyl-CoA. Pyruvate + CoA + NAD+ <=> Acetyl-CoA + CO2 + NADH + H+ (R00209, EC 1.2.1.104). Catalysed by pyruvate dehydrogenase E1 component: aceE; dihydrolipoyl dehydrogenase: lpdA; pyruvate dehydrogenase E2 component (dihydrolipoyllysine-residue acetyltransferase): aceF. Alternatively: 2 Reduced ferredoxin + Acetyl-CoA + CO2 + 2 H+ <=> 2 Oxidized ferredoxin + Pyruvate + CoA (R01196, EC 1.2.7.1). Catalysed by pyruvate-ferredoxin/flavodoxin oxidoreductase: nifJ (I2123_12405). Alternatively: Pyruvate + CoA + Oxidized flavodoxin <=> Acetyl-CoA + CO2 + Reduced flavodoxin (R10866, EC 1.2.8.1). Catalysed by pyruvate-ferredoxin/flavodoxin oxidoreductase: nifJ.
4. Enzyme N6-(dihydrolipoyl)lysine <=> Enzyme N6-(lipoyl)lysine. Reaction R07618 (lpdA), as in step 6 of reaction sequence 4.

Reaction sequence 57
1. D-Glucose 1-phosphate <=> dTDP-glucose. dTTP + D-Glucose 1-phosphate <=> Diphosphate + dTDP-glucose (R02328, EC 2.7.7.24). Catalysed by glucose-1-phosphate thymidylyltransferase: rfbA (I2123_15020).
2. dTDP-glucose <=> dTDP-4-oxo-6-deoxy-D-glucose. dTDP-glucose <=> dTDP-4-oxo-6-deoxy-D-glucose + H2O (R06513, EC 4.2.1.46). Catalysed by dTDP-glucose 4,6-dehydratase: rfbB (I2123_15030).
3. dTDP-4-oxo-6-deoxy-D-glucose <=> dTDP-4-dehydro-beta-L-rhamnose (R06514, EC 5.1.3.13). Catalysed by dTDP-4-dehydrorhamnose 3,5-epimerase: rfbC (I2123_15015).
4. dTDP-4-dehydro-beta-L-rhamnose <=> dTDP-L-rhamnose. dTDP-L-rhamnose + NADP+ <=> dTDP-4-dehydro-beta-L-rhamnose + NADPH + H+ (R02777, EC 1.1.1.133). Catalysed by dTDP-4-dehydrorhamnose reductase: rfbD (I2123_15025).

Reaction sequence 58 (genes listed for only part of it)
1. D-Glucose 1-phosphate <=> UDP-glucose. UTP + D-Glucose 1-phosphate <=> Diphosphate + UDP-glucose (R00289, EC 2.7.7.9). Catalysed by UTP--glucose-1-phosphate uridylyltransferase: galU (I2123_15040).
2. UDP-glucose <=> Amylose. Reaction R00292. No gene is listed for this step.
3. From the substrate of step 1: D-Glucose 1-phosphate <=> ADP-glucose. ATP + D-Glucose 1-phosphate <=> Diphosphate + ADP-glucose (R00948, EC 2.7.7.27). Catalysed by glucose-1-phosphate adenylyltransferase: glgC (I2123_03355).
4. ADP-glucose <=> Amylose. ADP-glucose + Amylose <=> ADP + Amylose (R02421, EC 2.4.1.21). Catalysed by starch synthase: glgA (I2123_03360).
5. Amylose <=> Starch (R02110, EC 2.4.1.18). Catalysed by 1,4-alpha-glucan branching enzyme: glgB (I2123_03345).

Reaction sequence 59
1. Octanoyl-[acp] <=> [Lipoyl-carrier protein E2]-N6-octanoyl-L-lysine. Octanoyl-[acp] + Lipoyl-carrier protein E2 <=> [Lipoyl-carrier protein E2]-N6-octanoyl-L-lysine + Acyl-carrier protein (R12427, EC 2.3.1.181). Catalysed by lipoyl(octanoyl) transferase: lipB (I2123_17755).
2. [Lipoyl-carrier protein E2]-N6-octanoyl-L-lysine <=> Enzyme N6-(dihydrolipoyl)lysine. [Lipoyl-carrier protein E2]-N6-octanoyl-L-lysine + [Fe-S] cluster scaffold protein carrying a [4Fe-4S]2+ cluster + 2 S-Adenosyl-L-methionine + 2 Reduced [2Fe-2S] ferredoxin + 8 H+ <=> Enzyme N6-(dihydrolipoyl)lysine + [Fe-S] cluster scaffold protein + 2 Hydrogen sulfide + 4 Fe2+ + 2 L-Methionine + 2 5'-Deoxyadenosine + 2 Oxidized [2Fe-2S] ferredoxin (R12423, EC 2.8.1.8). Catalysed by lipoyl synthase: lipA (I2123_17765).
3. From the substrate of step 1: Octanoyl-[acp] <=> [Glycine cleavage system H]-N6-octanoyl-L-lysine. Octanoyl-[acp] + Glycine cleavage system H <=> [Glycine cleavage system H]-N6-octanoyl-L-lysine + Acyl-carrier protein (R12428, EC 2.3.1.181). Catalysed by lipoyl(octanoyl) transferase: lipB.
4. [Glycine cleavage system H]-N6-octanoyl-L-lysine <=> Dihydrolipoylprotein. [Glycine cleavage system H]-N6-octanoyl-L-lysine + [Fe-S] cluster scaffold protein carrying a [4Fe-4S]2+ cluster + 2 S-Adenosyl-L-methionine + 2 Reduced [2Fe-2S] ferredoxin + 8 H+ <=> Dihydrolipoylprotein + [Fe-S] cluster scaffold protein + 2 Hydrogen sulfide + 4 Fe2+ + 2 L-Methionine + 2 5'-Deoxyadenosine + 2 Oxidized [2Fe-2S] ferredoxin (R12424, EC 2.8.1.8). Catalysed by lipoyl synthase: lipA.

Reaction sequence 60
1. GMP <=> Guanosine. GMP + H2O <=> Guanosine + Orthophosphate (R01227, EC 3.1.3.5, 3.1.3.-). Catalysed by 5'-nucleotidase: I2123_17605; 5'/3'-nucleotidase: surE; GMP/IMP 5'-nucleotidase: yrfG.
2. Guanosine <=> Guanine. Guanosine + Orthophosphate <=> Guanine + alpha-D-Ribose 1-phosphate (R02147, EC 2.4.2.1). Catalysed by purine-nucleoside phosphorylase: xapA; purine-nucleoside phosphorylase: deoD; purine-nucleoside/S-methyl-5'-thioadenosine phosphorylase / adenosine deaminase: pgeF; purine/pyrimidine-nucleoside phosphorylase: ppnP.
3. Guanine <=> Xanthine. Guanine + H2O <=> Xanthine + Ammonia (R01676, EC 3.5.4.3). Catalysed by guanine deaminase: guaD (I2123_12680).
4. Xanthine <=> Urate. Reaction R02103 (xdhA, xdhB), as in step 7 of reaction sequence 32.

Reaction sequence 61
1. 5-(2-Hydroxyethyl)-4-methylthiazole <=> 4-Methyl-5-(2-phosphooxyethyl)thiazole. ATP + 5-(2-Hydroxyethyl)-4-methylthiazole <=> ADP + 4-Methyl-5-(2-phosphooxyethyl)thiazole (R04448, EC 2.7.1.50). Catalysed by hydroxyethylthiazole kinase: thiM (I2123_07305).
2. New starting compound: 4-Amino-5-hydroxymethyl-2-methylpyrimidine <=> 4-Amino-2-methyl-5-(phosphooxymethyl)pyrimidine. ATP + 4-Amino-5-hydroxymethyl-2-methylpyrimidine <=> ADP + 4-Amino-2-methyl-5-(phosphooxymethyl)pyrimidine (R03471, EC 2.7.1.49). Catalysed by hydroxymethylpyrimidine/phosphomethylpyrimidine kinase: thiD.
3. 4-Amino-2-methyl-5-(phosphooxymethyl)pyrimidine <=> 4-Amino-5-hydroxymethyl-2-methylpyrimidine diphosphate. Reaction R04509 (thiD), as in step 7 of reaction sequence 18.
4. 4-Amino-5-hydroxymethyl-2-methylpyrimidine diphosphate + 4-Methyl-5-(2-phosphooxyethyl)thiazole <=> Thiamin monophosphate. 4-Amino-5-hydroxymethyl-2-methylpyrimidine diphosphate + 4-Methyl-5-(2-phosphooxyethyl)thiazole <=> Diphosphate + Thiamin monophosphate (R03223, EC 2.5.1.3). Catalysed by thiamine-phosphate pyrophosphorylase: thiE.

Reaction sequence 62
1. D-Glucose 1-phosphate <=> dTDP-glucose. Reaction R02328 (rfbA), as in step 1 of reaction sequence 57.
2. dTDP-glucose <=> dTDP-4-oxo-6-deoxy-D-glucose. Reaction R06513 (rfbB), as in step 2 of reaction sequence 57.
3. dTDP-4-oxo-6-deoxy-D-glucose <=> dTDP-4-amino-4,6-dideoxy-D-galactose. dTDP-4-amino-4,6-dideoxy-D-galactose + 2-Oxoglutarate <=> dTDP-4-oxo-6-deoxy-D-glucose + L-Glutamate (R04438, EC 2.6.1.59). Catalysed by dTDP-4-amino-4,6-dideoxygalactose transaminase: rffA (I2123_00880).
4. dTDP-4-amino-4,6-dideoxy-D-galactose <=> dTDP-4-acetamido-4,6-dideoxy-alpha-D-galactose. Acetyl-CoA + dTDP-4-amino-4,6-dideoxy-D-galactose <=> CoA + dTDP-4-acetamido-4,6-dideoxy-alpha-D-galactose (R10142, EC 2.3.1.210). Catalysed by dTDP-4-amino-4,6-dideoxy-D-galactose acyltransferase: rffC (I2123_00885).

Reaction sequence 63
1. 3-Phospho-D-glycerate <=> 3-Phosphonooxypyruvate. 3-Phospho-D-glycerate + NAD+ <=> 3-Phosphonooxypyruvate + NADH + H+ (R01513, EC 1.1.1.95). Catalysed by D-3-phosphoglycerate dehydrogenase / 2-oxoglutarate reductase: serA (I2123_19405).
2. 3-Phosphonooxypyruvate <=> O-Phospho-L-serine. O-Phospho-L-serine + 2-Oxoglutarate <=> 3-Phosphonooxypyruvate + L-Glutamate (R04173, EC 2.6.1.52). Catalysed by phosphoserine aminotransferase: serC.
3. O-Phospho-L-serine <=> L-Serine. O-Phospho-L-serine + H2O <=> L-Serine + Orthophosphate (R00582, EC 3.1.3.3). Catalysed by phosphoserine phosphatase: serB (I2123_20640).

Reaction sequence 64
1. Chorismate <=> Prephenate (R01715, EC 5.4.99.5). Catalysed by chorismate mutase: I2123_13285; chorismate mutase / prephenate dehydratase: pheA (I2123_05650); chorismate mutase / prephenate dehydrogenase: tyrA (I2123_05645).
2. Prephenate <=> Phenylpyruvate. Prephenate <=> Phenylpyruvate + H2O + CO2 (R01373, EC 4.2.1.51, 4.2.1.91). Catalysed by cyclohexadienyl dehydratase: I2123_00065; chorismate mutase / prephenate dehydratase: pheA.
3. Phenylpyruvate <=> L-Phenylalanine. L-Phenylalanine + 2-Oxoglutarate <=> Phenylpyruvate + L-Glutamate (R00694, EC 2.6.1.1, 2.6.1.57, 2.6.1.9). Catalysed by aspartate aminotransferase: I2123_16390; histidinol-phosphate aminotransferase: hisC; aromatic-amino-acid transaminase: I2123_00045.

Reaction sequence 65
1. Chorismate <=> Prephenate. Reaction R01715 (I2123_13285, pheA, tyrA), as in step 1 of reaction sequence 64.
2. Prephenate <=> 3-(4-Hydroxyphenyl)pyruvate. Prephenate + NAD+ <=> 3-(4-Hydroxyphenyl)pyruvate + CO2 + NADH + H+ (R01728, EC 1.3.1.12). Catalysed by chorismate mutase / prephenate dehydrogenase: tyrA.
3. 3-(4-Hydroxyphenyl)pyruvate <=> L-Tyrosine. L-Tyrosine + 2-Oxoglutarate <=> 3-(4-Hydroxyphenyl)pyruvate + L-Glutamate (R00734, EC 2.6.1.1, 2.6.1.57, 2.6.1.9). Catalysed by aspartate aminotransferase: I2123_16390; histidinol-phosphate aminotransferase: hisC; aromatic-amino-acid transaminase: I2123_00045.

Reaction sequence 66
1. L-Glutamate <=> L-Glutamyl 5-phosphate. ATP + L-Glutamate <=> ADP + L-Glutamyl 5-phosphate (R00239, EC 2.7.2.11). Catalysed by glutamate 5-kinase: proB (I2123_06855).
2. L-Glutamyl 5-phosphate <=> L-Glutamate 5-semialdehyde. L-Glutamate 5-semialdehyde + Orthophosphate + NADP+ <=> L-Glutamyl 5-phosphate + NADPH + H+ (R03313, EC 1.2.1.41). Catalysed by glutamate-5-semialdehyde dehydrogenase: proA (I2123_06860).
3. L-Glutamate 5-semialdehyde <=> (S)-1-Pyrroline-5-carboxylate. L-Glutamate 5-semialdehyde <=> (S)-1-Pyrroline-5-carboxylate + H2O (R03314). Non-enzymatic.
4. (S)-1-Pyrroline-5-carboxylate <=> L-Proline. L-Proline + NADP+ <=> (S)-1-Pyrroline-5-carboxylate + NADPH + H+ (R01251, EC 1.5.1.2). Catalysed by pyrroline-5-carboxylate reductase: I2123_19540.

Reaction sequence 67
1. Choline <=> Betaine aldehyde. Choline + Acceptor <=> Betaine aldehyde + Reduced acceptor (R01025, EC 1.1.99.1). Catalysed by choline dehydrogenase: betA (I2123_16935).
2. Betaine aldehyde <=> Betaine. Betaine aldehyde + NAD+ + H2O <=> Betaine + NADH + 2 H+ (R02565, EC 1.2.1.8). Catalysed by betaine-aldehyde dehydrogenase: betB (I2123_16940). Alternatively: Betaine aldehyde + NADP+ + H2O <=> Betaine + NADPH + 2 H+ (R02566, EC 1.2.1.8). Catalysed by betaine-aldehyde dehydrogenase: betB.

This pathway is Metabolic pathways - Rahnella inusitata.
KEGG pathway riu01100
